Glycine and Serine Metabolism in an organism or community that the file does not name
Subsystem of ML_bin_9_pep (JianfengLiu1/Biohydrogen_GEMs_iMeta), a genome-scale metabolic model of an organism or community that the file does not name. It holds 4 reactions and 3 genes.
The model file names no subsystems; reactions are grouped by the subsystem or pathway that their identifiers have in BiGG, VMH, KEGG or MetaCyc, so a group may be only a fragment of its pathway.

- L-Alanine + Glyoxylate <=> Glycine + Pyruvate in the cytosol. Alanine glyoxylate aminotransferase  irreversible (EC 2.6.1.44), encoded by ML_bin_9_GM001563.
- ATP + (R)-Glycerate => D-Glycerate 2-phosphate + ADP + H+ in the cytosol. Glycerate kinase (EC 2.7.1.165, 2.7.1.31), no gene assigned.
- 3-Phospho-D-glycerate + NAD+ => 3-Phosphohydroxypyruvate + H+ + NADH in the cytosol. Phosphoglycerate dehydrogenase (EC 1.1.1.95), encoded by ML_bin_9_GM001562.
- H2O + O-Phospho-L-serine => Phosphate + L-Serine in the cytosol. Phosphoserine phosphatase (L-serine) (EC 3.1.3.3), encoded by ML_bin_9_GM001941.